Pathway: Streptomycin biosynthesis - Paraburkholderia sp. 22B1P
KEGG pathway pazz00521
Organism: Paraburkholderia sp. 22B1P (Prokaryotes > Bacteria > Betaproteobacteria > Paraburkholderia)
The steps and any description are KEGG's general ones. This genome's genes are matched to them by orthology.
Only part of this genome's gene assignments is listed here.
Class: Metabolism > Biosynthesis of other secondary metabolites

[dTDP-L-Rha biosynthesis, Glc-1P => dTDP-L-Rha (module M00793, complete in this genome)]
1. D-Glucose 1-phosphate => dTDP-glucose. dTTP + D-Glucose 1-phosphate <=> Diphosphate + dTDP-glucose (R02328, EC 2.7.7.24). Catalysed by glucose-1-phosphate thymidylyltransferase: rfbA (PBP221_25260), rfbA (PBP221_61980), rfbA (PBP221_84780).
2. dTDP-glucose => dTDP-4-oxo-6-deoxy-D-glucose. dTDP-glucose <=> dTDP-4-oxo-6-deoxy-D-glucose + H2O (R06513, EC 4.2.1.46). Catalysed by dTDP-glucose 4,6-dehydratase: rfbB (PBP221_25270), rfbB (PBP221_61990), rfbB (PBP221_84810).
3. dTDP-4-oxo-6-deoxy-D-glucose <=> dTDP-4-dehydro-beta-L-rhamnose (R06514, EC 5.1.3.13). Catalysed by dTDP-4-dehydrorhamnose 3,5-epimerase: PBP221_25120, rfbC (PBP221_25250), rfbC (PBP221_84790).
4. dTDP-4-dehydro-beta-L-rhamnose => dTDP-L-rhamnose. dTDP-L-rhamnose + NADP+ <=> dTDP-4-dehydro-beta-L-rhamnose + NADPH + H+ (R02777, EC 1.1.1.133). Catalysed by dTDP-4-dehydrorhamnose reductase: PBP221_21990, rfbD (PBP221_25240), rfbD (PBP221_84800).

[Further reactions]
* D-Glucose 1-phosphate <=> D-Glucose 6-phosphate (R08639, EC 5.4.2.2). Catalysed by phosphomannomutase / phosphoglucomutase: PBP221_24850.
* 1D-myo-Inositol 3-phosphate => myo-Inositol. 1D-myo-Inositol 3-phosphate + H2O <=> myo-Inositol + Orthophosphate (R01187, EC 3.1.3.25). Catalysed by myo-inositol-1(or 4)-monophosphatase: PBP221_12070, PBP221_71050.
* myo-Inositol => 2,4,6/3,5-Pentahydroxycyclohexanone. myo-Inositol + NAD+ <=> 2,4,6/3,5-Pentahydroxycyclohexanone + NADH + H+ (R01183, EC 1.1.1.18). Catalysed by myo-inositol 2-dehydrogenase / D-chiro-inositol 1-dehydrogenase: iolG (PBP221_10010), PBP221_10020.
* D-Glucose => D-Glucose 6-phosphate. ATP + D-Glucose <=> ADP + D-Glucose 6-phosphate (R00299, EC 2.7.1.2). Catalysed by glucokinase: PBP221_06770.

[Modules complete in this genome]
* dTDP-L-Rha biosynthesis, Glc-1P => dTDP-L-Rha (M00793)
